One subsystem of Exported by metabolic package - OptFlux Project (Fxe/biomodels), a genome-scale metabolic model of an organism or community that the file does not name: 17 reactions.
The model file names no subsystems; reactions are grouped by the subsystem or pathway that their identifiers have in BiGG, VMH, KEGG or MetaCyc, so a group may be only a fragment of its pathway.

1. L-lactate dehydrogenase, EC 1.1.1.27
   NAD+_C21H27N7O14P2 + L-Lactate_C3H5O3 <=> H+ + Pyruvate_C3H4O3 + NADH_C21H29N7O14P2  (cytosol)

2. Glyceraldehyde-3-phosphate dehydrogenase, EC 1.2.1.12, 1.2.1.59
   NAD+_C21H27N7O14P2 + Glyceraldehyde 3-phosphate_C3H7O6P + Phosphate_H3O4P <=> H+ + NADH_C21H29N7O14P2 + 3-Phospho-D-glyceroyl phosphate_C3H8O10P2  (cytosol)

3. Phosphoglycerate kinase, EC 2.7.2.3
   3-Phospho-D-glycerate_C3H7O7P + ATP_C10H16N5O13P3 <=> 3-Phospho-D-glyceroyl phosphate_C3H8O10P2 + ADP_C10H15N5O10P2  (cytosol)

4. Pyruvate kinase, EC 2.7.1.40
   H+ + Phosphoenolpyruvate_C3H5O6P + ADP_C10H15N5O10P2 => Pyruvate_C3H4O3 + ATP_C10H16N5O13P3  (cytosol)

5. Glucose-1-phosphate adenylyltransferase, EC 2.7.7.27
   H+ + ATP_C10H16N5O13P3 + D-Glucose 1-phosphate_C6H13O9P => ADPglucose_C16H23N5O15P2 + Diphosphate_H4O7P2  (cytosol)

6. Glycogen synthase (ADPGlc), EC 2.4.1.21
   ADPglucose_C16H23N5O15P2 <=> glycogen_C6H10O5 + H+ + ADP_C10H15N5O10P2  (cytosol) Closed in the default model.

7. Phosphofructokinase, EC 2.7.1.11
   D-Fructose 6-phosphate_C6H13O9P + ATP_C10H16N5O13P3 <=> H+ + D-Fructose 1,6-bisphosphate_C6H14O12P2 + ADP_C10H15N5O10P2  (cytosol)

8. Fructose-bisphosphatase, EC 3.1.3.11
   H2O_H2O + D-Fructose 1,6-bisphosphate_C6H14O12P2 => D-Fructose 6-phosphate_C6H13O9P + Phosphate_H3O4P  (cytosol)

9. Glucose-6-phosphate isomerase, EC 5.3.1.9
   D-Glucose 6-phosphate_C6H13O9P <=> D-Fructose 6-phosphate_C6H13O9P  (cytosol)

10. Glycogen phosphorylase
   glycogen_C6H10O5 + Phosphate_H3O4P <=> D-Glucose 1-phosphate_C6H13O9P  (cytosol) Closed in the default model.

11. Glycogen phosphorylase, EC 2.4.1.1
   branching glycogen_C6H10O5 + Phosphate_H3O4P <=> D-Glucose 1-phosphate_C6H13O9P  (cytosol) Closed in the default model.

12. Fructose-bisphosphate aldolase, EC 4.1.2.13
   D-Fructose 1,6-bisphosphate_C6H14O12P2 <=> Glyceraldehyde 3-phosphate_C3H7O6P + Dihydroxyacetone phosphate_C3H7O6P  (cytosol)

13. Triose-phosphate isomerase, EC 5.3.1.1
   Dihydroxyacetone phosphate_C3H7O6P <=> Glyceraldehyde 3-phosphate_C3H7O6P  (cytosol)

14. 1,4-alpha-glucan branching enzyme (glycogen -> bglycogen), EC 2.4.1.18
   glycogen_C6H10O5 <=> branching glycogen_C6H10O5  (cytosol) Closed in the default model.

15. Phosphoglycerate mutase, EC 5.4.2.1, 5.4.2.11, 5.4.2.12
   D-Glycerate 2-phosphate_C3H7O7P <=> 3-Phospho-D-glycerate_C3H7O7P  (cytosol)

16. Enolase, EC 4.2.1.11
   D-Glycerate 2-phosphate_C3H7O7P <=> H2O_H2O + Phosphoenolpyruvate_C3H5O6P  (cytosol)

17. 6-phospho-beta-glucosidase, EC 3.2.1.86
   H2O_H2O + Salicin 6-phosphate_C13H17O10P => D-Glucose 6-phosphate_C6H13O9P + 2-(Hydroxymethyl)phenol_C7H8O2  (cytosol)

Subsystem: Glycolysis / Gluconeogenesis